Cardiolipin Biosynthesis CL(18:0/18:1(11Z)/20:4(5Z,8Z,11Z,14Z)/18:1(11Z)) (SMP0093605, PW094626)

Organism: Rattus norvegicus
Category: Metabolic

Reactions and transport:
1. NADH + Dihydroxyacetone phosphate + Hydrogen Ion => NAD + Glycerol 3-phosphate; catalysed by Glycerol-3-phosphate dehydrogenase [NAD(+)], cytoplasmic (Gpd1l)
2. Stearoyl-CoA + Glycerol 3-phosphate => Coenzyme A + LPA(18:0/0:0); catalysed by Glycerol-3-phosphate acyltransferase 2, mitochondrial (Gpat2)
3. LPA(18:0/0:0) + cis-Vaccenoyl-CoA => Coenzyme A + PA(18:0/18:1(11Z)); catalysed by 1-acylglycerol-3-phosphate O-acyltransferase 1
4. Transport: PA(18:0/18:1(11Z)) [Mitochondrial Outer Membrane] => PA(18:0/18:1(11Z)) [Mitochondrial Inner Membrane]
5. Cytidine triphosphate + PA(18:0/18:1(11Z)) => CDP-DG(18:0/18:1(11Z)) + Pyrophosphate; catalysed by Phosphatidate cytidylyltransferase (Cds2); EC 2.7.7.41
6. CDP-DG(18:0/18:1(11Z)) + Glycerol 3-phosphate => Cytidine monophosphate + PGP(18:0/18:1(11Z)); catalysed by CDP-diacylglycerol--glycerol-3-phosphate 3-phosphatidyltransferase (Pgs1); EC 2.7.8.5
7. Water + PGP(18:0/18:1(11Z)) => PG(18:0/18:1(11Z)) + Phosphate; catalysed by Phosphatidylglycerophosphatase and protein-tyrosine phosphatase 1 (Ptpmt1)
8. CDP-DG(20:4(5Z,8Z,11Z,14Z)/18:1(11Z)) + PG(18:0/18:1(11Z)) => Cytidine monophosphate + CL(18:0/18:1(11Z)/20:4(5Z,8Z,11Z,14Z)/18:1(11Z)); catalysed by Cardiolipin synthase (CMP-forming) (Crls1)

Linked pathways:
Glycolysis via Dihydroxyacetone phosphate

Proteins:
Phosphatidate cytidylyltransferase (Cds2, G3V8W2); Phosphatidylglycerophosphatase and protein-tyrosine phosphatase 1 (Ptpmt1, G3V7B6); CDP-diacylglycerol--glycerol-3-phosphate 3-phosphatidyltransferase (Pgs1, D4A5W8); Cardiolipin synthase (CMP-forming) (Crls1, Q5U2V5); Glycerol-3-phosphate dehydrogenase [NAD(+)] (Gpd1l, D3ZAP9); Glycerol-3-phosphate acyltransferase 2, mitochondrial (Gpat2, D3ZI76); 1-acylglycerol-3-phosphate O-acyltransferase 1

Metabolites:
CDP-DG(18:0/18:1(11Z)); CDP-DG(20:4(5Z,8Z,11Z,14Z)/18:1(11Z)); CL(18:0/18:1(11Z)/20:4(5Z,8Z,11Z,14Z)/18:1(11Z)); Coenzyme A; Cytidine monophosphate; Cytidine triphosphate; Dihydroxyacetone phosphate; Glycerol 3-phosphate; Hydrogen Ion; LPA(18:0/0:0); NAD; NADH; PA(18:0/18:1(11Z)); PG(18:0/18:1(11Z)); PGP(18:0/18:1(11Z)); Phosphate; Pyrophosphate; Stearoyl-CoA; Water; cis-Vaccenoyl-CoA

Description:
Cardiolipin (CL) is an important component of the inner mitochondrial membrane where it constitutes about 20% of the total lipid composition. It is essential for the optimal function of numerous enzymes that are involved in mitochondrial energy metabolism (Wikipedia). Cardiolipin biosynthesis occurs mainly in the mitochondria, but there also exists an alternative synthesis route for CDP-diacylglycerol that takes place in the endoplasmic reticulum. This second route may supplement this pathway. All membrane-localized enzymes are coloured dark green in the image. First, dihydroxyacetone phosphate (or glycerone phosphate) from glycolysis is used by the cytosolic enzyme glycerol-3-phosphate dehydrogenase [NAD(+)] to synthesize sn-glycerol 3-phosphate. Second, the mitochondrial outer membrane enzyme glycerol-3-phosphate acyltransferase esterifies an acyl-group to the sn-1 position of sn-glycerol 3-phosphate to form 1-acyl-sn-glycerol 3-phosphate (lysophosphatidic acid or LPA). Third, the enzyme 1-acyl-sn-glycerol-3-phosphate acyltransferase converts LPA into phosphatidic acid (PA or 1,2-diacyl-sn-glycerol 3-phosphate) by esterifying an acyl-group to the sn-2 position of the glycerol backbone. PA is then transferred to the inner mitochondrial membrane to continue cardiolipin synthesis. Fourth, magnesium-dependent phosphatidate cytidylyltransferase catalyzes the conversion of PA into CDP-diacylglycerol. Fifth, CDP-diacylglycerol--glycerol-3-phosphate 3-phosphatidyltransferase synthesizes phosphatidylglycerophosphate (PGP). Sixth, phosphatidylglycerophosphatase and protein-tyrosine phosphatase dephosphorylates PGP to form phosphatidylglycerol (PG). Last, cardiolipin synthase catalyzes the synthesis of cardiolipin by transferring a phosphatidyl group from a second CDP-diacylglycerol to PG. It requires a divalent metal cation cofactor.